Puniya2021 - Naive CD4+ T cell metabolic model (tkn-tub/bioelectrodynamics): Fatty acid oxidation (part 1 of 4)
Organism: Homo sapiens
602 reactions and 66 genes.

- Adipoyl Coenzyme A + H2O + Oxygen -> 3-Hydroxy-Adipoyl Coenzyme A + Hydrogen Peroxide in the peroxisome. Formation of 3-Hydroxy-Adipoyl Coa (EC 1.3.3.6, 4.2.1.17), encoded by (ACOX1 and ECH1) or (ACOX1 and EHHADH).
- 3-Hydroxy-Adipoyl Coenzyme A + H2O -> 3-Hydroxy-Adipate + CoA + H+ in the peroxisome. Formation of 3-Hydroxy-Adipate, no gene assigned.
- H2O + Oxygen + Sebacoyl Coenzyme A -> 3-Hydroxy-Sebacoyl Coenzyme A + Hydrogen Peroxide in the peroxisome. Formation of 3-Hydroxy-Sebacoyl Coa (EC 1.3.3.6, 4.2.1.17), encoded by (ACOX1 and ECH1) or (ACOX1 and EHHADH). An infant with glycogen storage disease and prolonged malnourishment showed a urinary organic acid profile during an episode of fasting hypoglycaemia with inappropriate hypoketotic dicarboxylic aciduria that was indistinguishable from that reported in long-chain L-3-hydroxyacyl-CoA dehydrogenase deficiency. Although there was a striking elevation of urinary 3-hydroxydecanedioic acid, the ratios between hydroxydicarboxylic acids were consistent with values reported to be indicate of medium-chain acyl-CoA dehydrogenase deficiency. We suspect that the fasting 3-hydroxydicarboxylic aciduria was at
- 3-Hydroxy-Sebacoyl Coenzyme A + H2O -> 3-Hydroxy-Sebacic Acid + CoA + H+ in the peroxisome. Formation of 3-Hydroxy-Sebacic Acid, no gene assigned. An infant with glycogen storage disease and prolonged malnourishment showed a urinary organic acid profile during an episode of fasting hypoglycaemia with inappropriate hypoketotic dicarboxylic aciduria that was indistinguishable from that reported in long-chain L-3-hydroxyacyl-CoA dehydrogenase deficiency. Although there was a striking elevation of urinary 3-hydroxydecanedioic acid, the ratios between hydroxydicarboxylic acids were consistent with values reported to be indicate of medium-chain acyl-CoA dehydrogenase deficiency. We suspect that the fasting 3-hydroxydicarboxylic aciduria was at
- H2O + Oxygen + Suberyl Coenzyme A -> 3-Hydoxy-Suberyl Coenzyme A + Hydrogen Peroxide in the peroxisome. Formation of 3-Hydoxy-Suberyl Coa (EC 1.3.3.6, 4.2.1.17), encoded by (ACOX1 and ECH1) or (ACOX1 and EHHADH). The 3-OH-dicarboxylic acids with chain lengths longer than 10 are good substrates for ebta-oxidation
- 3-Hydoxy-Suberyl Coenzyme A + H2O -> 3-Hydoxy-Suberic Acid + CoA + H+ in the peroxisome. Formation of 3-Hydoxy-Suberic Acid, no gene assigned. The 3-OH-dicarboxylic acids with chain lengths longer than 10 are good substrates for ebta-oxidation
- H+ + NADPH + Oxygen + Octanoate (N-C8:0) -> 7-Hydroxy-Octanoate + H2O + NADP+ in the cytoplasm. Formation of 7-Hydroxy-Octanoate, no gene assigned. Three new metabolites of medium-chain fatty acid oxidation, 3-, 6- and 7-hydroxyoctanoyl beta-D-glucuronide, were identified in the urine of six infants who were fed a diet enriched in medium-chain triglycerides (MCT). Glucuronides were extracted from the urine by organic solvent extraction with ethyl acetate and by solid-phase extraction on Sep-Pak C18 cartridges. The compounds of interest were also purified from the organic solvent extract by preparative one-dimensional thin-layer chromatography. Cleavage of the glucuronides was achieved by either alkaline hydrolysis or enzymatic hydrolysis 
- Adipic Acid + ATP + CoA -> Adipoyl Coenzyme A + AMP + Diphosphate in the cytoplasm. Activation of Adipic Acid for Formation of Adipoyl Carnitine, no gene assigned. dicarboxylic coa synthetase, origin and gene not known
- Adipoyl Coenzyme A + L-Carnitine <-> Adipoyl Carnitine + CoA in the cytoplasm. Production of Adipoylcarnitine, encoded by CPT1A or CPT1B or CPT1C.
- Adipoyl Coenzyme A + H2O -> Adipic Acid + CoA + H+ in the peroxisome. Thioesterification of Adipoyl Coenzyme A for Release into Cytosol, encoded by ACOT8. human peroxisomal thioesterases are ACOT-4 and ACOT-8. ACOT 4 is specific for C4DC and C5DC, where as ACOT-8 catalyzes wide range of substrates. One proton added to the product for balancing
- Ocosatetraenoylcarnitine + CoA + 4 H+ -> Adrenoyl Coenzyme A + L-Carnitine in the mitochondrion. Carnitine Transferase (EC 2.3.1.21), no gene assigned.
- Adrenoyl Coenzyme A + CoA + FAD + H2O + NAD+ -> Acetyl Coenzyme A + Arachidonoyl Coenzyme A + FADH2 + H+ + NADH in the mitochondrion. Beta Oxidation of Long Chain Fatty Acid (EC 4.2.1.74), encoded by ACADM or ACADS.
- O-Acetylcarnitine + CoA <-> Acetyl Coenzyme A + L-Carnitine in the mitochondrion. Carnitine O-Aceyltransferase, Mitochondrial (EC 2.3.1.7), encoded by CRAT. PMID 3759988.
- 3-Oxolinoleoyl Coenzyme A + CoA <-> Cis,Cis-Palmito-7,10-Dienoyl Coenzyme A + Acetyl Coenzyme A in the mitochondrion. Acetyl Coenzyme A C-Acyltransferase (EC 2.3.1.16), encoded by ACAA2 or HADHB or HADHA.
- Cis,Cis-Palmito-7,10-Dienoyl Coenzyme A + FAD <-> Trans,Cis,Cis-2,7,10-Hexadecatrienoyl Coenzyme A + FADH2 in the mitochondrion. RE1517M (EC 1.3.99.13), encoded by ACADL or ACOX1.
- Trans,Cis,Cis-2,7,10-Hexadecatrienoyl Coenzyme A + H2O <-> (3S)-3-Hydroxy-Cis,Cis-Palmito-7,10-Dienoyl Coenzyme A in the mitochondrion. Enoyl Coenzyme A Hydratase (EC 4.2.1.17), encoded by ECHS1 or HADHA or EHHADH or HADHB.
- (3S)-3-Hydroxy-Cis,Cis-Palmito-7,10-Dienoyl Coenzyme A + NAD+ <-> 3-Oxo-Cis,Cis-7,10-Hexadecadienoyl Coenzyme A + H+ + NADH in the mitochondrion. 3-Hydroxyacyl Coenzyme A Dehydrogenase (EC 1.1.1.35), encoded by HSD17B4 or EHHADH or HADH or HSD17B10.
- 3-Oxo-Cis,Cis-7,10-Hexadecadienoyl Coenzyme A + CoA <-> Cis,Cis-Myristo-5,8-Dienoyl Coenzyme A + Acetyl Coenzyme A in the mitochondrion. Acetyl Coenzyme A C-Acyltransferase (EC 2.3.1.16), encoded by ACAA2 or HADHB or HADHA.
- Cis,Cis-Myristo-5,8-Dienoyl Coenzyme A + FAD <-> Trans-2-Cis,Cis-5,8-Tetradecatrienoyl Coenzyme A + FADH2 in the mitochondrion. RE1518M (EC 1.3.99.13), encoded by ACADL or ACOX1.
- Trans-2-Cis,Cis-5,8-Tetradecatrienoyl Coenzyme A + H2O <-> 3(S)-Hydroxy-5Z,8Z-Tetradecadienoyl Coenzyme A in the mitochondrion. Enoyl Coenzyme A Hydratase (EC 4.2.1.17), encoded by ECHS1 or HADHA or EHHADH or HADHB.
- 3(S)-Hydroxy-5Z,8Z-Tetradecadienoyl Coenzyme A + NAD+ <-> 3-Oxo-Cis,Cis-5,8-Tetradecadienoyl Coenzyme A + H+ + NADH in the mitochondrion. 3-Hydroxyacyl Coenzyme A Dehydrogenase (EC 1.1.1.35), encoded by HSD17B4 or EHHADH or HADH or HSD17B10. PMID 11451959.
- 3-Oxo-Cis,Cis-5,8-Tetradecadienoyl Coenzyme A + CoA <-> Cis,Cis-3,6-Dodecadienoyl Coenzyme A + Acetyl Coenzyme A in the mitochondrion. Acetyl Coenzyme A C-Acyltransferase (EC 2.3.1.16), encoded by ACAA2 or HADHB or HADHA.
- Cis,Cis-3,6-Dodecadienoyl Coenzyme A <-> Trans,Cis-Lauro-2,6-Dienoyl Coenzyme A in the mitochondrion. Dodecenoyl Coenzyme A Isomerase (EC 5.3.3.8), encoded by ECI1 or ECI2 or EHHADH. PMID 10407780.
- Trans,Cis-Lauro-2,6-Dienoyl Coenzyme A + H2O <-> (3S)-3-Hydroxydodec-Cis-6-Enoyl Coenzyme A in the mitochondrion. Enoyl Coenzyme A Hydratase (EC 4.2.1.17), encoded by ECHS1 or HADHA or EHHADH or HADHB.
- (3S)-3-Hydroxydodec-Cis-6-Enoyl Coenzyme A + NAD+ <-> 3-Oxolaur-6-Cis-Enoyl Coenzyme A + H+ + NADH in the mitochondrion. 3-Hydroxyacyl Coenzyme A Dehydrogenase (EC 1.1.1.35), encoded by HSD17B4 or EHHADH or HADH or HSD17B10. PMID 11451959.
- 3-Oxolaur-6-Cis-Enoyl Coenzyme A + CoA <-> Acetyl Coenzyme A + 4-Decenoyl Coenzyme A in the mitochondrion. Acetyl Coenzyme A C-Acyltransferase (EC 2.3.1.16), encoded by ACAA2 or HADHB or HADHA.
- 3-Oxo-Cis-8-Tetradecenoyl Coenzyme A + CoA <-> Cis-6-Dodecenoyl Coenzyme A + Acetyl Coenzyme A in the mitochondrion. Acetyl Coenzyme A C-Acyltransferase (EC 2.3.1.16), encoded by ACAA2 or HADHB or HADHA.
- Cis-6-Dodecenoyl Coenzyme A + Oxygen -> Trans,Cis-Lauro-2,6-Dienoyl Coenzyme A + Hydrogen Peroxide in the mitochondrion. Acyl Coenzyme A Oxidase (EC 1.3.3.6), encoded by ACOX1.
- 4-Decenoyl Coenzyme A + FAD -> 2,4-Decadienoyl Coenzyme A + FADH2 in the mitochondrion. Fatty Acid Beta Oxidation (C10:1->C10:2), Mitochondrial, encoded by ACOX1 or ACADM. PMID 15337167. acyl coA dehydrogenase enzyme catalyzes this reaction in mitochondria.first step of beta oxidation
- 2,4-Decadienoyl Coenzyme A + H+ + NADPH -> 3-Decenoyl Coenzyme A + NADP+ in the mitochondrion. Reduction (C10:2->C10:1), Mitochondrial, encoded by DECR1. PMID 7818482. 2,4-dienoyl coA reductase catalyzes this reaction in mitochondria.
- Trans-Dec-2-Enoyl Coenzyme A <-> 3-Decenoyl Coenzyme A in the mitochondrion. Dodecenoyl Coenzyme A Isomerase (EC 5.3.3.8), encoded by ECI1 or ECI2 or EHHADH.
- 2,4-Decadienoyl Coenzyme A + H+ + NADH -> 3-Decenoyl Coenzyme A + NAD+ in the mitochondrion. 2, 4-Dienoyl Coenzyme A Reductase (NADPH) (EC 1.3.1.34), encoded by DECR1 or DECR2. PMID 7775433, 11356164.
- 4-Decenoyl Coenzyme A + Oxygen -> 2,4-Decadienoyl Coenzyme A + Hydrogen Peroxide in the mitochondrion. Acyl Coenzyme A Oxidase (EC 1.3.3.6), encoded by ACOX1.
- Trans-2-Cis,Cis-5,8-Tetradecatrienoyl Coenzyme A <-> (3E,5Z,8Z)-Tetradecatrienoyl Coenzyme A in the mitochondrion. Dodecenoyl Coenzyme A Isomerase (EC 5.3.3.8), encoded by ECI1 or ECI2 or EHHADH.
- (3E,5Z,8Z)-Tetradecatrienoyl Coenzyme A <-> Trans-2-Cis,Cis-4,8-Tetradecatrienoyl Coenzyme A in the mitochondrion. RE3000M (EC 2.3.1.16), encoded by ECH1.
- Trans-2-Cis,Cis-4,8-Tetradecatrienoyl Coenzyme A + H+ + NADPH <-> Trans-3-Cis-8-Tetradecadienoyl Coenzyme A + NADP+ in the mitochondrion. 2,4-Dienoyl Coenzyme A Reductase (NADPH) (EC 1.3.1.34), encoded by DECR1.
- Trans-2-Cis-8-Tetradecadienoyl Coenzyme A <-> Trans-3-Cis-8-Tetradecadienoyl Coenzyme A in the mitochondrion. Dodecenoyl Coenzyme A Isomerase (EC 5.3.3.8), encoded by ECI1 or ECI2 or EHHADH.
- Cis,Cis-Myristo-5,8-Dienoyl Coenzyme A + Oxygen -> Trans-2-Cis,Cis-5,8-Tetradecatrienoyl Coenzyme A + Hydrogen Peroxide in the mitochondrion. Acyl Coenzyme A Oxidase (EC 1.3.3.6), encoded by ACOX1.
- 3Z,7Z,10Z-Hexadecatrienoyl Coenzyme A <-> Trans,Cis,Cis-2,7,10-Hexadecatrienoyl Coenzyme A in the mitochondrion. Dodecenoyl Coenzyme A Isomerase (EC 5.3.3.8), encoded by ECI1 or ECI2 or EHHADH.
- Butyryl Carnitine + CoA <-> Butanoyl Coenzyme A + L-Carnitine in the mitochondrion. Transport of Butyryl Carnitine in the Mitochondrial Matrix for Final Hydrolysis, encoded by CPT2. CPT-2 reaction
- Butanoyl Coenzyme A + CoA + FAD + H2O + NAD+ -> 2 Acetyl Coenzyme A + FADH2 + H+ + NADH in the mitochondrion. Fatty Acid Beta Oxidation (C4->C2), Mitochondrial, encoded by ACADS and ECHS1 and HADH and ACAA2.
- CoA + O-Propanoylcarnitine <-> L-Carnitine + Propanoyl Coenzyme A in the mitochondrion. Carnitine O-Aceyltransferase, Mitochondrial (EC 2.3.1.7), encoded by CRAT.
- CoA + 2,6 Dimethylheptanoyl Carnitine <-> L-Carnitine + 2,6 Dimethylheptanoyl Coenzyme A in the mitochondrion. 2, 6 Dimethylheptanoly Coenzyme A Carnitine Transferase, no gene assigned. PMID 9819701. made reversible since Keq ~ 0.6. dmhptcoa is a special case because its biochemical fate has not be elucidated. NJ
- CoA + 4,8-Dimethylnonanoyl Carnitine <-> L-Carnitine + 4,8 Dimethylnonanoyl Coenzyme A in the mitochondrion. Dmnoncrncpt2, no gene assigned.
- CoA + 11-Octadecenoyl Carnitine <-> L-Carnitine + 11-Octadecenoyl Coenzyme A in the mitochondrion. Transport of 11-Octadecenoyl Carnitine into the Mitochondrial Matrix, encoded by CPT2.
- CoA + Octadecenoyl Carnitine (Hypothetical, Position Of Double Bond Unknown) <-> L-Carnitine + Octadecenoyl Coenzyme A in the mitochondrion. Transport of Octadecenoyl Coenzyme A into Mitochondrial Matrix, encoded by CPT2.
- L-Carnitine + H+ + Malonyl Coenzyme A -> Malonyl-Carnitin + CoA in the mitochondrion. Palmitoyl Coenzyme A:L-Carnitine O-Palmitoyltransferase (EC 2.3.1.21), encoded by CPT1A and CPT2.
- R Total 3 Carnitine + CoA <-> R Total 3 Coenzyme A + L-Carnitine in the mitochondrion. R Group Transport into the Mitochondria (EC 5.1.3.1), encoded by CPT2.
- FAD + H2O + Octadecenoyl Coenzyme A -> 3-Hydroxyoctadecenoyl Coenzyme A + FADH2 in the mitochondrion. Fatty Acid Beta Oxidation (C18:1->C18:1Oh), Mitochondrial, encoded by ACADVL and HADHA. PMID 9510849.
- 5 CoA + 4 FAD + 5 H2O + 5 NAD+ + 11-Octadecenoyl Coenzyme A -> 5 Acetyl Coenzyme A + 4 FADH2 + 5 H+ + 5 NADH + Octanoyl Coenzyme A (N-C8:0 Coenzyme A) in the mitochondrion. Beta Oxidation Fatty Acid (EC 4.2.1.74), encoded by ACADS or ACADM.
- 3 CoA + 3 FAD + 3 H2O + 3 NAD+ + Octanoyl Coenzyme A (N-C8:0 Coenzyme A) -> 4 Acetyl Coenzyme A + 3 FADH2 + 3 H+ + 3 NADH in the mitochondrion. Beta Oxidation of Med/Long Chain Fatty Acid (EC 1.3.99.3), encoded by ACADS or ACADM.
- CoA + FAD + H2O + NAD+ + Octanoyl Coenzyme A (N-C8:0 Coenzyme A) -> Acetyl Coenzyme A + FADH2 + H+ + Hexanoyl Coenzyme A (N-C6:0Coenzyme A) + NADH in the mitochondrion. Fatty Acid Beta Oxidation (C8->C6), Mitochondrial, encoded by ACADM and ECHS1 and HADH and ACAA2.
- CoA + FAD + H2O + Hexanoyl Coenzyme A (N-C6:0Coenzyme A) + NAD+ -> Acetyl Coenzyme A + Butanoyl Coenzyme A + FADH2 + H+ + NADH in the mitochondrion. Fatty Acid Beta Oxidation (C6->C4), Mitochondrial, encoded by ACADM and ECHS1 and HADH and ACAA2.
- FAD + Hexanoyl Coenzyme A (N-C6:0Coenzyme A) -> FADH2 + Trans-Hex-2-Enoyl Coenzyme A in the mitochondrion. 2-Methyl-Branched-Chain-Enoyl Coenzyme A Reductase (EC 1.3.8.5), encoded by ACADSB. PMID 13295225, 3597357.
- CoA + H2O + Trans-Hex-2-Enoyl Coenzyme A + NAD+ -> Acetyl Coenzyme A + Butanoyl Coenzyme A + H+ + NADH in the mitochondrion. Fatty Acid Beta Oxidation (C6:1->C4:0), Mitochondrial, encoded by ECHS1 and HADH and ACAA2.
- Trans-Hex-2-Enoyl Coenzyme A + NADPH -> 3 H+ + Hexanoyl Coenzyme A (N-C6:0Coenzyme A) + NADP+ in the mitochondrion. Trans-Hex-2-Enoyl Coenzyme A Reductase (EC 1.3.1.38), encoded by PECR or MECR.
- H2O + Hexanoyl Coenzyme A (N-C6:0Coenzyme A) -> CoA + H+ + Hexanoate (N-C6:0) in the mitochondrion. Acyl-Coenzyme A Hydrolase, Mitochondrial, no gene assigned.
- Hexanoyl Coenzyme A (N-C6:0Coenzyme A) + Ubiquinone-10 -> Trans-Hex-2-Enoyl Coenzyme A + Ubiquinol-10 in the mitochondrion. Acyl-CoA Oxidase (EC 1.3.3.6), encoded by ACOX3 or ACOX1.
- FAD + Octanoyl Coenzyme A (N-C8:0 Coenzyme A) -> (2E)-Octenoyl Coenzyme A + FADH2 in the mitochondrion. Medium-Chain Acyl Coenzyme A Dehydrogenase (EC 1.3.8.7, 1.3.99.-), encoded by ACADM or ACAD9. PMID 13295225, 3597357.
- (2E)-Octenoyl Coenzyme A + NADPH -> 3 H+ + NADP+ + Octanoyl Coenzyme A (N-C8:0 Coenzyme A) in the mitochondrion. Trans-Oct-2-Enoyl Coenzyme A Reductase (EC 1.3.1.38), encoded by PECR or MECR.
- Octanoyl Coenzyme A (N-C8:0 Coenzyme A) + Ubiquinone-10 -> (2E)-Octenoyl Coenzyme A + Ubiquinol-10 in the mitochondrion. Acyl-CoA Oxidase (EC 1.3.3.6), encoded by ACOX3 or ACOX1.
- CoA + FAD + H2O + NAD+ + 11-Octadecenoyl Coenzyme A -> Acetyl Coenzyme A + FADH2 + H+ + Palmitoleyl Coenzyme A + NADH in the mitochondrion. Fatty Acid Beta Oxidation (C18:1->C16:1), Mitochondrial, encoded by ACADVL and HADHA and HADHB. mitochondrial beta oxidation
- 4 CoA + 3 FAD + 4 H2O + Palmitoleyl Coenzyme A + 4 NAD+ -> 4 Acetyl Coenzyme A + 3 FADH2 + 4 H+ + 4 NADH + Octanoyl Coenzyme A (N-C8:0 Coenzyme A) in the mitochondrion. Beta Oxidation Fatty Acid (EC 4.2.1.74), encoded by ACADS or ACADM.
- CoA + FAD + H2O + Palmitoleyl Coenzyme A + NAD+ -> Acetyl Coenzyme A + FADH2 + H+ + NADH + 7-Tetradecenoyl Coenzyme A in the mitochondrion. Fatty Acid Beta Oxidation (C16:1->C14:1), Mitochondrial, encoded by ACADVL and HADHA and HADHB. mitochondrial beta oxidation
- CoA + FAD + H2O + NAD+ + 7-Tetradecenoyl Coenzyme A -> Acetyl Coenzyme A + 5-Dodecenoyl Coenzyme A + FADH2 + H+ + NADH in the mitochondrion. Fatty Acid Beta Oxidation (C14:1->C12:1), Mitochondrial, encoded by ACADVL and HADHA and HADHB. mitochondrial beta oxidation
- CoA + 5-Dodecenoyl Coenzyme A + FAD + H2O + NAD+ -> Acetyl Coenzyme A + 3-Decenoyl Coenzyme A + FADH2 + H+ + NADH in the mitochondrion. Fatty Acid Beta Oxidation (C12:1->C10:1), Mitochondrial, encoded by ACADM and ECHS1 and HADH and ACAA2. mitochondrial beta oxidation
- FAD + H2O + 7-Tetradecenoyl Coenzyme A -> 3-Hydroxy Tetradecenoyl-7 Coenzyme A + FADH2 in the mitochondrion. Fatty Acid Beta Oxidation (C14:1->C14:1Oh), Mitochondrial, encoded by ACADVL and HADHA. PMID 21281499.
- FAD + H2O + Palmitoleyl Coenzyme A -> 3-Hydroxyhexadecenoyl Coenzyme A + FADH2 in the mitochondrion. Production of 3-Hydroxyhexadecenoylcoa, encoded by ACADVL and HADHA.
- CoA + 4,8 Dimethylnonanoyl Coenzyme A + H2O + NAD+ -> Acetyl Coenzyme A + 2,6 Dimethylheptanoyl Coenzyme A + H+ + NADH in the mitochondrion. Beta Oxidation of Long Chain Fatty Acid (EC 1.3.99.3), encoded by ACADM. PMID 9819701.
- Arachidonoyl Coenzyme A + 9 CoA + 5 FAD + 9 H2O + 9 NAD+ -> 10 Acetyl Coenzyme A + 5 FADH2 + 9 H+ + 9 NADH in the mitochondrion. Beta Oxidation of Long Chain Fatty Acid (EC 1.3.99.3), encoded by ACADS or ACADM.
- Arachidonoyl Coenzyme A + Oxygen -> 2-Trans-Cis,Cis,Cis,Cis-4,8,11,14-Eicosapentaenoyl Coenzyme A + Hydrogen Peroxide in the mitochondrion. Acyl Coenzyme A Oxidase (EC 1.3.3.6), encoded by ACOX1.
- Adrenoyl Coenzyme A + 10 CoA + 6 FAD + 10 H2O + 10 NAD+ -> 11 Acetyl Coenzyme A + 6 FADH2 + 10 H+ + 10 NADH in the mitochondrion. Enoyl Coenzyme A Hydratase (EC 4.2.1.17, 1.1.1.35, 1.1.1.211, 1.3.8.7, 1.3.8.8, 1.3.8.9, 2.3.1.16), encoded by ACAA1 or HSD17B10 or ACADVL or HADHA or ACADL or ACADM or ECHS1 or HADHB or HADH or ACAA2 or ACAD9.
- H2O + NAD+ + Pristanal -> 2 H+ + NADH + Pristanic Acid in the cytoplasm. Aldehyde Dehydrogenase (Pristanal, NAD), encoded by ALDH3A2.
- Eicosanoylcarnitine + CoA + 4 H+ -> Arachidoyl Coenzyme A + L-Carnitine in the mitochondrion. Carnitine Transferase (EC 1.1.1.21), no gene assigned.
- Arachidoyl Coenzyme A + CoA + FAD + H2O + NAD+ -> Acetyl Coenzyme A + FADH2 + H+ + NADH + Stearoyl Coenzyme A (N-C18:0 Coenzyme A) in the mitochondrion. Beta Oxidation of Long Chain Fatty Acid (EC 4.2.1.74), encoded by ACADS or ACADM.
- CoA + FAD + H2O + NAD+ + Stearoyl Coenzyme A (N-C18:0 Coenzyme A) -> Acetyl Coenzyme A + FADH2 + H+ + NADH + Palmitoyl Coenzyme A (N-C16:0 Coenzyme A) in the mitochondrion. Beta Oxidation of Long Chain Fatty Acid (EC 1.3.99.3), encoded by ACADM or ACADS.
- 7 CoA + 7 FAD + 7 H2O + 7 NAD+ + Palmitoyl Coenzyme A (N-C16:0 Coenzyme A) -> 8 Acetyl Coenzyme A + 7 FADH2 + 7 H+ + 7 NADH in the mitochondrion. Beta Oxidation of Long Chain Fatty Acid (EC 1.3.99.3), encoded by ACADM or ACADS.
- 4 CoA + 4 FAD + 4 H2O + 4 NAD+ + Palmitoyl Coenzyme A (N-C16:0 Coenzyme A) -> 4 Acetyl Coenzyme A + 4 FADH2 + 4 H+ + 4 NADH + Octanoyl Coenzyme A (N-C8:0 Coenzyme A) in the mitochondrion. Beta Oxidation of Long Chain Fatty Acid (EC 4.2.1.74), encoded by ACADS or ACADM.
- CoA + FAD + H2O + NAD+ + Palmitoyl Coenzyme A (N-C16:0 Coenzyme A) -> Acetyl Coenzyme A + FADH2 + H+ + NADH + Myristoyl Coenzyme A in the mitochondrion. Fatty Acid Beta Oxidation (C16->C14), Mitochondrial, encoded by ACADVL and HADHA and HADHB. mitochondrial beta oxidation
- 6 CoA + 6 FAD + 6 H2O + 6 NAD+ + Myristoyl Coenzyme A -> 7 Acetyl Coenzyme A + 6 FADH2 + 6 H+ + 6 NADH in the mitochondrion. Beta Oxidation of Long Chain Fatty Acid (EC 1.3.99.3), encoded by ACADS or ACADM. PMID 2565344.
- CoA + FAD + H2O + NAD+ + Myristoyl Coenzyme A -> Acetyl Coenzyme A + Lauroyl Coenzyme A + FADH2 + H+ + NADH in the mitochondrion. Fatty Acid Beta Oxidation (C14->C12), Mitochondrial, encoded by ACADVL and HADHA and HADHB. mitochondrial beta oxidation.
- CoA + Lauroyl Coenzyme A + FAD + H2O + NAD+ -> Acetyl Coenzyme A + Decanoyl Coenzyme A (N-C10:0 Coenzyme A) + FADH2 + H+ + NADH in the mitochondrion. Fatty Acid Beta Oxidation (C12->C10), Mitochondrial, encoded by ACADM and ECHS1 and HADH and ACAA2. mitochondrial beta oxidation.
- Decanoyl Coenzyme A (N-C10:0 Coenzyme A) + FAD + H2O -> (S)-3-Hydroxydecanoyl Coenzyme A + FADH2 in the mitochondrion. Fatty Acid Beta Oxidation (C10->Ohc10), Mitochondrial, encoded by ACADM and ECHS1.
- CoA + Decanoyl Coenzyme A (N-C10:0 Coenzyme A) + FAD + H2O + NAD+ -> Acetyl Coenzyme A + FADH2 + H+ + NADH + Octanoyl Coenzyme A (N-C8:0 Coenzyme A) in the mitochondrion. Fatty Acid Beta Oxidation (C10->C8), Mitochondrial, encoded by ACADM and ECHS1 and HADH and ACAA2. mitochondrial beta oxidation.
- Decanoyl Coenzyme A (N-C10:0 Coenzyme A) + FAD -> Trans-Dec-2-Enoyl Coenzyme A + FADH2 in the mitochondrion. Medium-Chain Acyl Coenzyme A Dehydrogenase (EC 1.3.8.7, 1.3.99.-), encoded by ACADM or ACAD9. PMID 13295225, 3597357.
- CoA + Trans-Dec-2-Enoyl Coenzyme A + H2O + NAD+ -> Acetyl Coenzyme A + H+ + NADH + Octanoyl Coenzyme A (N-C8:0 Coenzyme A) in the mitochondrion. Fatty Acid Beta Oxidation (C10:1->C8), Mitochondrial, encoded by ECHS1 and HADH and ACAA2.
- Trans-Dec-2-Enoyl Coenzyme A + H+ + NADPH -> Decanoyl Coenzyme A (N-C10:0 Coenzyme A) + NADP+ in the mitochondrion. Trans-Dec-2-Enoyl Coenzyme A Reductase (EC 1.3.1.38), encoded by PECR or MECR.
- Decanoyl Coenzyme A (N-C10:0 Coenzyme A) + Ubiquinone-10 -> Trans-Dec-2-Enoyl Coenzyme A + Ubiquinol-10 in the mitochondrion. Acyl-CoA Oxidase (EC 1.3.3.6), encoded by ACOX3 or ACOX1.
- Lauroyl Coenzyme A + FAD + H2O -> (S)-3-Hydroxydodecanoyl Coenzyme A + FADH2 in the mitochondrion. Fatty Acid Beta Oxidation (C12->Ohc12), Mitochondrial, encoded by ACADM and ECHS1.
- Lauroyl Coenzyme A + FAD -> Trans-Dodec-2-Enoyl Coenzyme A + FADH2 in the mitochondrion. Medium-Chain Acyl Coenzyme A Dehydrogenase (EC 1.3.8.7, 1.3.8.8, 1.3.8.9, 1.3.99.-), encoded by ACADVL or ACADL or ACADM or ACAD9. PMID 13295225, 1540149.
- Trans-Dodec-2-Enoyl Coenzyme A <-> Cis-Dodec-3-Enoyl Coenzyme A in the mitochondrion. Dodecenoyl-Coenzyme A Delta Isomerase (EC 5.3.3.8), encoded by ECI1 or ECI2. PMID 15351645.
- Trans-Dodec-2-Enoyl Coenzyme A + H+ + NADPH -> Lauroyl Coenzyme A + NADP+ in the mitochondrion. Trans-Dodec-2-Enoyl Coenzyme A Reductase (EC 1.3.1.38), encoded by PECR or MECR.
- Lauroyl Coenzyme A + Ubiquinone-10 -> Trans-Dodec-2-Enoyl Coenzyme A + Ubiquinol-10 in the mitochondrion. Acyl-CoA Oxidase (EC 1.3.3.6), encoded by ACOX3 or ACOX1.
- FAD + H2O + Myristoyl Coenzyme A -> (S)-3-Hydroxytetradecanoyl Coenzyme A + FADH2 in the mitochondrion. Fatty Acid Beta Oxidation (C14->C14Oh), Mitochondrial, encoded by ACADVL and HADHA. PMID 11427448.
- FAD + Myristoyl Coenzyme A -> (2E)-Tetradecenoyl Coenzyme A + FADH2 in the mitochondrion. Medium-Chain Acyl Coenzyme A Dehydrogenase (EC 1.3.8.7, 1.3.8.8, 1.3.8.9, 1.3.99.-), encoded by ACADVL or ACADL or ACADM or ACAD9. PMID 13295225, 1540149.
- (2E)-Tetradecenoyl Coenzyme A + H+ + NADPH -> NADP+ + Myristoyl Coenzyme A in the mitochondrion. Trans-Tetradec-2-Enoyl Coenzyme A Reductase (EC 1.3.1.38), encoded by PECR or MECR.
- Ubiquinone-10 + Myristoyl Coenzyme A -> (2E)-Tetradecenoyl Coenzyme A + Ubiquinol-10 in the mitochondrion. Acyl-CoA Oxidase (EC 1.3.3.6), encoded by ACOX3 or ACOX1.
- FAD + H2O + Palmitoyl Coenzyme A (N-C16:0 Coenzyme A) -> 3-Hydroxyhexadecanoyl Coenzyme A + FADH2 in the mitochondrion. Fatty Acid Beta Oxidation (C16->C16Oh), Mitochondrial, encoded by ACADVL and HADHA.
- FAD + Palmitoyl Coenzyme A (N-C16:0 Coenzyme A) -> FADH2 + Trans-Hexadec-2-Enoyl Coenzyme A in the mitochondrion. Medium-Chain Acyl Coenzyme A Dehydrogenase (EC 1.3.8.7, 1.3.8.8, 1.3.8.9, 1.3.99.-), encoded by ACADVL or ACADL or ACADM or ACAD9. PMID 13295225, 1540149.
- 4 CoA + 3 FAD + 4 H2O + Trans-Hexadec-2-Enoyl Coenzyme A + 4 NAD+ -> 4 Acetyl Coenzyme A + 3 FADH2 + 4 H+ + 4 NADH + Octanoyl Coenzyme A (N-C8:0 Coenzyme A) in the mitochondrion. Beta Oxidation Fatty Acid (EC 4.2.1.74), encoded by ACADM or ACADS.
- H+ + Trans-Hexadec-2-Enoyl Coenzyme A + NADPH -> NADP+ + Palmitoyl Coenzyme A (N-C16:0 Coenzyme A) in the mitochondrion. Trans-Hexadec-2-Enoyl Coenzyme A Reductase (EC 1.3.1.38), encoded by PECR or MECR.
- Palmitoyl Coenzyme A (N-C16:0 Coenzyme A) + Ubiquinone-10 -> Trans-Hexadec-2-Enoyl Coenzyme A + Ubiquinol-10 in the mitochondrion. Palmitoyl Coenzyme A:Oxygen 2-Oxidoreductase (EC 1.3.99.3), encoded by ACADVL or ACOX3 or ACADL or ACADM or ACOX1.
- FAD + H2O + Stearoyl Coenzyme A (N-C18:0 Coenzyme A) -> (S)-3-Hydroxyoctadecanoyl Coenzyme A + FADH2 in the mitochondrion. Fatty Acid Beta Oxidation (C18->C18Oh), Mitochondrial, encoded by ACADVL and HADHA. PMID 11751554.
- FAD + Stearoyl Coenzyme A (N-C18:0 Coenzyme A) -> FADH2 + (2E)-Octadecenoyl Coenzyme A in the mitochondrion. Medium-Chain Acyl Coenzyme A Dehydrogenase (EC 1.3.8.7, 1.3.8.8, 1.3.8.9, 1.3.99.-), encoded by ACADVL or ACADL or ACADM or ACAD9.
- 5 CoA + 4 FAD + 5 H2O + 5 NAD+ + (2E)-Octadecenoyl Coenzyme A -> 5 Acetyl Coenzyme A + 4 FADH2 + 5 H+ + 5 NADH + Octanoyl Coenzyme A (N-C8:0 Coenzyme A) in the mitochondrion. Beta Oxidation Fatty Acid (EC 4.2.1.74), encoded by ACADS or ACADM.
- H2O + (2E)-Octadecenoyl Coenzyme A -> 3-Hydroxyoctadecanoyl Coenzyme A in the mitochondrion. Enoyl Coenzyme A Hydratase (EC 4.2.1.17), encoded by HADHA or ECHS1.
- 3-Hydroxyoctadecanoyl Coenzyme A + NAD+ -> 3-Oxooctadecanoyl Coenzyme A + H+ + NADH in the mitochondrion. 3-Hydroxyacyl Coenzyme A Dehydrogenase (EC 1.1.1.35, 1.1.1.211), encoded by HSD17B10 or HADHA or HADH.
- 3-Oxooctadecanoyl Coenzyme A + CoA -> Acetyl Coenzyme A + Palmitoyl Coenzyme A (N-C16:0 Coenzyme A) in the mitochondrion. Acetyl Coenzyme A C-Acyltransferase (EC 2.3.1.16, 1.1.1.211), encoded by HADHA or HADHB or ACAA2.
- Arachidoyl Coenzyme A + FAD -> (2E)-Eicosenoyl Coenzyme A + FADH2 in the mitochondrion. Medium-Chain Acyl Coenzyme A Dehydrogenase (EC 1.3.8.7, 1.3.8.8, 1.3.8.9, 1.3.99.-), encoded by ACADVL or ACADL or ACADM or ACAD9.
- (2E)-Eicosenoyl Coenzyme A + H2O -> 3-Hydroxyeicosanoyl Coenzyme A in the mitochondrion. Enoyl Coenzyme A Hydratase (EC 4.2.1.17), encoded by HADHA or ECHS1.
- 3-Hydroxyeicosanoyl Coenzyme A + NAD+ -> 3-Oxoeicosanoyl Coenzyme A + H+ + NADH in the mitochondrion. 3-Hydroxyacyl Coenzyme A Dehydrogenase (EC 1.1.1.35, 1.1.1.211), encoded by HSD17B10 or HADHA or HADH.
- 3-Oxoeicosanoyl Coenzyme A + CoA -> Acetyl Coenzyme A + Stearoyl Coenzyme A (N-C18:0 Coenzyme A) in the mitochondrion. Acetyl Coenzyme A C-Acyltransferase (EC 2.3.1.16, 1.1.1.211), encoded by HADHA or HADHB or ACAA2.
- Dodecanedioyl Coenzyme A + H2O -> CoA + Dodecanedioic Acid + H+ in the peroxisome. Thioesterification of Dodecanedioyl Coenzyme A for Release into Cytosol, encoded by ACOT8. human peroxisomal thioesterases are ACOT-4 and ACOT-8. ACOT 4 is specific for C4DC and C5DC, where as ACOT-8 catalyzes wide range of substrates. One proton added to the product for balancing
- ATP + CoA + Dodecanedioic Acid -> AMP + Dodecanedioyl Coenzyme A + Diphosphate in the cytoplasm. Activation of Dodecanedioic Acid, no gene assigned. dicarboxylic coa synthetase, origin and gene not known
- Dodecanedioyl Coenzyme A + L-Carnitine <-> Dodecanedioyl Carnitine + CoA in the cytoplasm. Formation of Dodecanedioyl Carnitine, encoded by CPT1A or CPT1B or CPT1C. elevated in urine in C-12 dicarboxylic aciduria
- CoA + L-Palmitoylcarnitine -> L-Carnitine + Palmitoyl Coenzyme A (N-C16:0 Coenzyme A) in the mitochondrion. C160 Transport into the Mitochondria (EC 2.3.1.21), encoded by CPT2 or CPT1A. PMID 1528846, 1988962.
- CoA + Palmitoleoyl-Carnitine -> L-Carnitine + Palmitoleyl Coenzyme A in the mitochondrion. Transport of Hexadecenoyl Coenzyme A into Mitochondrial Matrix (EC 2.3.1.21), no gene assigned.
- CoA + Trans-Hexadec-2-Enoyl Carnitine -> L-Carnitine + Trans-Hexadec-2-Enoyl Coenzyme A in the mitochondrion. C161 Transport into the Mitochondria (EC 2.3.1.21), no gene assigned.
- CoA + O-Octadecanoyl-R-Carnitine -> L-Carnitine + Stearoyl Coenzyme A (N-C18:0 Coenzyme A) in the mitochondrion. Carnitine O-Stearoyl Transferase (EC 2.3.1.21), no gene assigned. PMID 1528846, 1988962.
- CoA + L-Oleoylcarnitine -> L-Carnitine + Octadecenoyl Coenzyme A (N-C18:1 Coenzyme A) in the mitochondrion. Transport of Octadecenoyl Coenzyme A into Mitochondrial Matrix (EC 2.3.1.21), no gene assigned. PMID 1528846, 1988962.
- 5 CoA + 4 FAD + 5 H2O + 5 NAD+ + Octadecenoyl Coenzyme A (N-C18:1 Coenzyme A) -> 5 Acetyl Coenzyme A + 4 FADH2 + 5 H+ + 5 NADH + Octanoyl Coenzyme A (N-C8:0 Coenzyme A) in the mitochondrion. Beta Oxidation Fatty Acid (EC 4.2.1.74), encoded by ACADM or ACADS.
- C20:4 Carnitine + CoA -> Arachidonoyl Coenzyme A + L-Carnitine in the mitochondrion. Arachidonic Acid Transport into the Mitochondria (EC 2.3.1.21), no gene assigned. PMID 1528846, 1988962.
- Docosahexaenoylcarnitine + CoA + 4 H+ -> Cervonyl Coenzyme A + L-Carnitine in the mitochondrion. C226 Transport into the Mitochondria, no gene assigned. PMID 11274214, 1528846, 1988962.
- Cervonyl Coenzyme A + 10 CoA + 4 FAD + 10 H2O + 10 NAD+ -> 11 Acetyl Coenzyme A + 4 FADH2 + 10 H+ + 10 NADH in the mitochondrion. Beta Oxidation of Long Chain Fatty Acid (EC 1.3.99.3), encoded by ACADS or ACADM.
- Cervonyl Coenzyme A + CoA + H2O + NAD+ -> Acetyl Coenzyme A + H+ + NADH + Eicosa-5,8,11,14,17-All-Cis-Pentaenoyl Coenzyme A in the mitochondrion. Beta Oxidation of Long Chain Fatty Acid (EC 4.2.1.74), encoded by ACADS or ACADM.
- CoA + H2O + NAD+ + Eicosa-5,8,11,14,17-All-Cis-Pentaenoyl Coenzyme A -> Acetyl Coenzyme A + H+ + NADH + Stearidonoyl Coenzyme A in the mitochondrion. Beta Oxidation of Fatty Acid (EC 4.2.1.74), encoded by ACADM or ACADS.
- 5 CoA + FAD + 5 H2O + 5 NAD+ + Stearidonoyl Coenzyme A -> 5 Acetyl Coenzyme A + FADH2 + 5 H+ + 5 NADH + Octanoyl Coenzyme A (N-C8:0 Coenzyme A) in the mitochondrion. Beta Oxidation of Fatty Acid (EC 4.2.1.74), encoded by ACADM or ACADS.
- CoA + FAD + H2O + NAD+ + Stearidonoyl Coenzyme A -> 4,7,10,13-Hexadecatetraenoyl Coenzyme A + Acetyl Coenzyme A + FADH2 + H+ + NADH in the mitochondrion. Fatty Acid Beta Oxidation (C18:4->C16:4), Mitochondrial, encoded by ACADVL and HADHA and HADHB.
- 4,7,10,13-Hexadecatetraenoyl Coenzyme A + FAD -> FADH2 + 2,4,7,10,13-Hexadecapentaenoyl Coenzyme A in the mitochondrion. Fatty Acid Beta Oxidation (C16:4->C16:5), Mitochondrial, encoded by ACADVL. acyl coA dehydrogenase
- H+ + 2,4,7,10,13-Hexadecapentaenoyl Coenzyme A + NADPH -> 3,7,10,13-Hexadecatetraenoyl Coenzyme A + NADP+ in the mitochondrion. Fatty Acid Beta Oxidation (C16:5->C16:4), Mitochondrial, encoded by DECR1. PMID 7818482. 2,4-dienoyl coA reductase
- 3,7,10,13-Hexadecatetraenoyl Coenzyme A -> 2,7,10,13-Hexadecatetraenoyl Coenzyme A in the mitochondrion. Isomerization (C16:4), Mitochondrial, encoded by ECI1. cis-delta3->trans-delta2 isomerase
- 2,7,10,13-Hexadecatetraenoyl Coenzyme A + CoA + H2O + NAD+ -> 5,8,11-Tetradecatrienoyl Coenzyme A + Acetyl Coenzyme A + H+ + NADH in the mitochondrion. Fatty Acid Beta Oxidation (C16:4->C14:3), Mitochondrial, encoded by HADHA and HADHB. beta oxidation
- 5,8,11-Tetradecatrienoyl Coenzyme A + CoA + FAD + H2O + NAD+ -> 3,6,9-Dodecatrienoyl Coenzyme A + Acetyl Coenzyme A + FADH2 + H+ + NADH in the mitochondrion. Fatty Acid Beta Oxidation (C14:3->C12:3), Mitochondrial, encoded by ACADVL and HADHA and HADHB.
- 3,6,9-Dodecatrienoyl Coenzyme A -> 2,6,9-Dodecatrienoyl Coenzyme A in the mitochondrion. Isomerization (C12:3), Mitochondrial, encoded by ECI1. cis-delta3->trans-delta2 isomerase
- 2,6,9-Dodecatrienoyl Coenzyme A + CoA + H2O + NAD+ -> Acetyl Coenzyme A + 4,7-Decadienoyl Coenzyme A + H+ + NADH in the mitochondrion. Fatty Acid Beta Oxidation (C12:3->C10:2), Mitochondrial, encoded by ECHS1 and HADH and ACAA2.
- 4,7-Decadienoyl Coenzyme A + FAD -> 2,4,7-Decatrienoyl Coenzyme A + FADH2 in the mitochondrion. Fatty Acid Beta Oxidation (C10:2->C10:3), Mitochondrial, encoded by ACADM. PMID 15337167.
- 2,4,7-Decatrienoyl Coenzyme A + H+ + NADPH -> 3,7-Decadienoyl Coenzyme A + NADP+ in the mitochondrion. Fatty Acid Beta Oxidation (C10:3->C10:2), Mitochondrial, encoded by DECR1. PMID 7818482. 2,4-dienoyl coA reductase
- 3,7-Decadienoyl Coenzyme A -> 2,7-Decadienoyl Coenzyme A in the mitochondrion. Isomerization (C10:2), Mitochondrial, encoded by ECI1. cis-delta3->trans-delta2 isomerase
- 2,7-Decadienoyl Coenzyme A + CoA + H2O + NAD+ -> Acetyl Coenzyme A + H+ + NADH + 5-Octenoyl Coenzyme A in the mitochondrion. Fatty Acid Beta Oxidation (C10:2->C8:1), Mitochondrial, encoded by ECHS1 and HADH and ACAA2.
- CoA + FAD + H2O + NAD+ + 5-Octenoyl Coenzyme A -> Acetyl Coenzyme A + FADH2 + H+ + 3-Hexenoyl Coenzyme A + NADH in the mitochondrion. Fatty Acid Beta Oxidation (C8:1->C6:1), Mitochondrial, encoded by ACADM and ECHS1 and HADH and ACAA2.
- 3-Hexenoyl Coenzyme A -> Trans-Hex-2-Enoyl Coenzyme A in the mitochondrion. Isomerization (C6:1), Mitochondrial, encoded by ECI1. cis-delta3->trans-delta2 isomerase
- 8 CoA + 4 FAD + 8 H2O + 8 NAD+ + Stearidonoyl Coenzyme A -> 9 Acetyl Coenzyme A + 4 FADH2 + 8 H+ + 8 NADH in the mitochondrion. Enoyl Coenzyme A Hydratase (EC 4.2.1.17, 1.1.1.35, 1.1.1.211, 1.3.8.7, 1.3.8.8, 1.3.8.9, 2.3.1.16), encoded by ACAA1 or HSD17B10 or ACADVL or HADHA or ACADL or ACADM or ECHS1 or HADHB or HADH or ACAA2 or ACAD9.
- 9 CoA + 4 FAD + 9 H2O + 9 NAD+ + Eicosa-5,8,11,14,17-All-Cis-Pentaenoyl Coenzyme A -> 10 Acetyl Coenzyme A + 4 FADH2 + 9 H+ + 9 NADH in the mitochondrion. Enoyl Coenzyme A Hydratase (EC 4.2.1.17, 1.1.1.35, 1.1.1.211, 1.3.8.7, 1.3.8.8, 1.3.8.9, 2.3.1.16), encoded by ACAA1 or HSD17B10 or ACADVL or HADHA or ACADL or ACADM or ECHS1 or HADHB or HADH or ACAA2 or ACAD9.
- Cervonyl Coenzyme A + FAD -> 2,4,7,10,13,16,19-Docosaheptenoyl Coenzyme A + FADH2 in the mitochondrion. Fatty Acid Beta Oxidation (C22:6->C22:7), Mitochondrial, encoded by ACADVL. acyl coA dehydrogenase
- 2,4,7,10,13,16,19-Docosaheptenoyl Coenzyme A + H+ + NADPH -> 3,7,10,13,16,19-Docosahexenoyl Coenzyme A + NADP+ in the mitochondrion. Fatty Acid Beta Oxidation (C22:7->C22:6), Mitochondrial, encoded by DECR1. PMID 7818482. 2,4-dienoyl coA reductase
- 3,7,10,13,16,19-Docosahexenoyl Coenzyme A -> 2,7,10,13,16,19-Docosahexenoyl Coenzyme A in the mitochondrion. Isomerization (C22:6), Mitochondrial, encoded by ECI1. cis-delta3->trans-delta2 isomerase
- 2,7,10,13,16,19-Docosahexenoyl Coenzyme A + CoA + H2O + NAD+ -> 5,8,11,14,17-Eicosapentenoyl Coenzyme A + Acetyl Coenzyme A + H+ + NADH in the mitochondrion. Fatty Acid Beta Oxidation (C22:6->C20:5), Mitochondrial, encoded by ACADVL and HADHA and HADHB. one cycle of beta oxidation
- 5,8,11,14,17-Eicosapentenoyl Coenzyme A + CoA + FAD + H2O + NAD+ -> 3,6,9,12,15-Octadecapentenoyl Coenzyme A + Acetyl Coenzyme A + FADH2 + H+ + NADH in the mitochondrion. Fatty Acid Beta Oxidation (C20:5->C18:5), Mitochondrial, encoded by ACADVL and HADHA and HADHB. one cycle of beta oxidation
- 3,6,9,12,15-Octadecapentenoyl Coenzyme A -> 2,6,9,12,15-Octadecapentenoyl Coenzyme A in the mitochondrion. Isomerization (C18:5), Mitochondrial, encoded by ECI1. cis-delta3->trans-delta2 isomerase
- 2,6,9,12,15-Octadecapentenoyl Coenzyme A + CoA + H2O + NAD+ -> 4,7,10,13-Hexadecatetraenoyl Coenzyme A + Acetyl Coenzyme A + H+ + NADH in the mitochondrion. Fatty Acid Beta Oxidation (C18:5->C16:4), Mitochondrial, encoded by ACADVL and HADHA and HADHB.